Chlamydomonas reinhardtii strain CC-503_GCF_000002595.2.seed (wupeng1998/PEAR): Pentose phosphate pathway
Organism: Chlamydomonas reinhardtii
10 reactions and 13 genes.
The model file names no subsystems; reactions are grouped by the subsystem or pathway that their identifiers have in BiGG, VMH, KEGG or MetaCyc, so a group may be only a fragment of its pathway.

- ATP + D-Ribose → ADP + H+ + ribose-5-phosphate in the cytosol. ATP:D-ribose 5-phosphotransferase (EC 2.7.1.15), encoded by XP_042918662.1 or XP_001702739.2.
- ribose-5-phosphate ⇌ D-Ribulose5-phosphate in the cytosol. D-ribose-5-phosphate aldose-ketose-isomerase (EC 5.3.1.6), encoded by XP_001692016.1.
- D-Ribulose5-phosphate ⇌ D-Xylulose5-phosphate in the cytosol. D-Ribulose-5-phosphate 3-epimerase (EC 5.1.3.1), encoded by XP_042919244.1 or XP_042927608.1 or XP_001691071.1.
- Glyceraldehyde3-phosphate + Sedoheptulose7-phosphate ⇌ ribose-5-phosphate + D-Xylulose5-phosphate in the cytosol. Sedoheptulose-7-phosphate:D-glyceraldehyde-3-phosphate glycolaldehyde transferase (EC 2.2.1.1), encoded by XP_001701881.1.
- ATP + ribose-5-phosphate ⇌ AMP + H+ + PRPP in the cytosol. ATP:D-ribose-5-phosphate diphosphotransferase (EC 2.7.6.1), encoded by XP_001694246.2.
- H2O + 6-phospho-D-glucono-1-5-lactone → H+ + 6-Phospho-D-gluconate in the cytosol. 6-Phospho-D-glucono-1,5-lactone lactonohydrolase (EC 3.1.1.31), encoded by XP_001690084.2.
- NADP + 6-Phospho-D-gluconate → NADPH + CO2 + D-Ribulose5-phosphate in the cytosol. 6-Phospho-D-gluconate:NADP+ 2-oxidoreductase (decarboxylating) (EC 1.1.1.351, 1.1.1.44), encoded by XP_001696880.1.
- Glyceraldehyde3-phosphate + Sedoheptulose7-phosphate ⇌ D-fructose-6-phosphate + D-Erythrose4-phosphate in the cytosol. sedoheptulose-7-phosphate:D-glyceraldehyde-3-phosphate glyceronetransferase (EC 2.2.1.2), encoded by XP_001690070.1 or XP_042928576.1.
- ADP + H+ + deoxyribose-5-phosphate ⇌ ATP + Thyminose in the cytosol. Deoxyribokinase (EC 2.7.1.15), encoded by XP_042918662.1 or XP_001702739.2.
- ATP + GLCN → ADP + H+ + 6-Phospho-D-gluconate in the cytosol. ATP:D-Gluconate 6-phosphotransferase (EC 2.7.1.12), encoded by XP_042922366.1.